flavin biosynthesis I (bacteria and plants) in an organism or community that the file does not name
Subsystem of CC (cumbof/muODE), a genome-scale metabolic model of an organism or community that the file does not name. It holds 10 reactions and 4 genes.

1. GTP 7,8-8,9-dihydrolase (diphosphate-forming) (rxn00300_c0), EC 3.5.4.25
   3 H2O + GTP -> PPi + 3 H+ + Formate + 2,5-Diamino-6-(5'-phosphoribosylamino)-4-pyrimidineone  (cytosol)
   Genes: CP102277_1_2222
   KEGG R00425; MetaNetX MNXR100455

2. 2,5-Diamino-6-hydroxy-4-(5-phosphoribosylamino)-pyrimidine 2-aminohydrolase (rxn02475_c0), EC 3.5.4.26
   H2O + H+ + 2,5-Diamino-6-(5'-phosphoribosylamino)-4-pyrimidineone -> NH3 + 5-Amino-6--5-phosphoribosylaminouracil  (cytosol)
   Genes: CP102277_1_2224
   KEGG R03459; MetaNetX MNXR97435

3. 5-amino-6-(5-phosphoribitylamino)uracil:NADP+ 1'-oxidoreductase (rxn02474_c0), EC 1.1.1.193
   NADP + 5-Amino-6--5-phosphoribitylaminouracil <-> H+ + NADPH + 5-Amino-6--5-phosphoribosylaminouracil  (cytosol)
   Genes: CP102277_1_2224
   KEGG R03458; MetaNetX MNXR95898

4. D-ribulose 5-phosphate formate-lyase (L-3,4-dihydroxybutan-2-one 4-phosphate-forming) (rxn05040_c0), EC 4.1.99.12
   D-Ribulose5-phosphate -> H+ + Formate + 3-4-dihydroxy-2-butanone4-phosphate  (cytosol)
   Genes: CP102277_1_2222
   KEGG R07281; MetaNetX MNXR97178

5. 5-amino-6-(D-ribitylamino)uracil butanedionetransferase (rxn03080_c0), EC 2.5.1.78
   4--1-D-Ribitylamino-5-aminouracil + 3-4-dihydroxy-2-butanone4-phosphate <-> 2 H2O + Phosphate + H+ + 6-7-Dimethyl-8--1-D-ribityllumazine  (cytosol)
   Genes: CP102277_1_2221
   KEGG R04457; MetaNetX MNXR97501

6. 6,7-Dimethyl-8-(1-D-ribityl)lumazine:6,7-dimethyl-8-(1-D-ribityl)lumazine 2,3-butanediyltransferase (rxn00048_c0), EC 2.5.1.9
   H+ + 2 6-7-Dimethyl-8--1-D-ribityllumazine -> Riboflavin + 4--1-D-Ribitylamino-5-aminouracil  (cytosol)
   Genes: CP102277_1_2223
   KEGG R00066; MetaNetX MNXR103430

7. ATP:riboflavin 5'-phosphotransferase (rxn00392_c0), EC 2.7.1.26
   Riboflavin + ATP -> H+ + ADP + FMN  (cytosol)
   KEGG R00549; MetaNetX MNXR103429

8. ATP:FMN adenylyltransferase (rxn00122_c0), EC 2.7.7.2
   ATP + FMN <-> PPi + FAD  (cytosol)
   KEGG R00161; MetaNetX MNXR95501

9. 2,5-diamino-6-ribitylamino-4(3H)-pyrimidinone 5'-phosphate deaminase (rxn10506_c0), EC 3.5.4.26
   H2O + H+ + 2,5-diamino-6-ribitylamino-4(3H)-pyrimidinone 5'-phosphate -> NH3 + 5-Amino-6--5-phosphoribitylaminouracil  (cytosol)
   Genes: CP102277_1_2224
   KEGG R09377; MetaNetX MNXR112805

10. pyrimidine phosphatase (rxn05039_c0), EC 3.1.3.104
   H2O + 5-Amino-6--5-phosphoribitylaminouracil -> Phosphate + 4--1-D-Ribitylamino-5-aminouracil  (cytosol)
   KEGG R07280; MetaNetX MNXR96145